# Exopolysaccharide biosynthesis - Shewanella sp. MTB7
KEGG pathway shem00543
Organism: Shewanella sp. MTB7 (Prokaryotes > Bacteria > other Gammaproteobacteria > Shewanella)
The steps and any description are KEGG's general ones. This genome's genes are matched to them by orthology.
Only part of this genome's gene assignments is listed here.
Class: Metabolism > Glycan biosynthesis and metabolism

Genes:
* cysE (HWQ47_02755): serine O-acetyltransferase [K00640; EC 2.3.1.30]
* cysE (HWQ47_16865): serine O-acetyltransferase [K00640; EC 2.3.1.30]
